RNA polymerase - Gluconobacter oxydans DSM 3504
KEGG pathway goy03020
Organism: Gluconobacter oxydans DSM 3504 (Prokaryotes > Bacteria > Alphaproteobacteria > Gluconobacter)
Genes are placed on KEGG's reference pathway by orthology. The organism may not use every step.
Class: Genetic Information Processing > Transcription

Genes
rpoB (GLS_c04060): DNA-directed RNA polymerase subunit beta [K03043; EC 2.7.7.6]
rpoC (GLS_c04050): DNA-directed RNA polymerase subunit beta' [K03046; EC 2.7.7.6]
rpoA (GLS_c03760): DNA-directed RNA polymerase subunit alpha [K03040; EC 2.7.7.6]
GLS_c19250: DNA-directed RNA polymerase, omega subunit [K03060; EC 2.7.7.6]
